One subsystem of Lactobacillus reuteri DSM 20016 (Tjmoutinho/Lactobacillus), a genome-scale metabolic model of Limosilactobacillus reuteri subsp. reuteri JCM 1112 = DSM 20016: 10 reactions and 6 genes.
The model file names no subsystems; reactions are grouped by the subsystem or pathway that their identifiers have in BiGG, VMH, KEGG or MetaCyc, so a group may be only a fragment of its pathway.

1. 2-amino-4-hydroxy-6-(D-erythro-1,2,3-trihydroxypropyl)-7,8-dihydropteridine glycolaldehyde-lyase, EC 4.1.2.25
   Dihydroneopterin <-> Glycolaldehyde + 6-hydroxymethyl dihydropterin  (cytosol)
   Genes: 557436_._4_._peg_._1294

2. ATP:2-amino-4-hydroxy-6-hydroxymethyl-7,8-dihydropteridine 6'-pyrophosphotransferase, EC 2.7.6.3
   ATP + 6-hydroxymethyl dihydropterin <-> AMP + H+ + 2-Amino-4-hydroxy-6-hydroxymethyl-7-8-dihydropteridinediphosphate  (cytosol)
   Genes: 557436_._4_._peg_._1293

3. 2-amino-4-hydroxy-6-hydroxymethyl-7,8-dihydropteridine-diphosphate:4-aminobenzoate 2-amino-4-hydroxydihydropteridine-6-methenyltransferase, EC 2.5.1.15
   ABEE + 2-Amino-4-hydroxy-6-hydroxymethyl-7-8-dihydropteridinediphosphate -> PPi + H+ + Dihydropteroate  (cytosol)
   Genes: 557436_._4_._peg_._1289

4. 2-amino-4-hydroxy-6-hydroxymethyl-7,8-dihydropteridine:4-aminobenzoate 2-amino-4-hydroxydihydropteridine-6-methenyltransferase, EC 2.5.1.15
   ABEE + 6-hydroxymethyl dihydropterin <-> H2O + Dihydropteroate  (cytosol)
   Genes: 557436_._4_._peg_._1289

5. 7,8-dihydropteroate:L-glutamate ligase (ADP-forming), EC 6.3.2.12, 6.3.2.17
   ATP + L-Glutamate + Dihydropteroate -> ADP + Phosphate + H+ + Dihydrofolate  (cytosol)
   Genes: (557436_._4_._peg_._1291 or 557436_._4_._peg_._525) and (557436_._4_._peg_._1291 or 557436_._4_._peg_._525)

6. GTP 8,9-hydrolase, EC 3.5.4.16
   H2O + GTP -> Formamidopyrimidine nucleoside triphosphate  (cytosol)
   Genes: 557436_._4_._peg_._1292

7. formamidopyrimidine nucleoside triphosphate amidohydrolase, EC 3.5.4.16
   H2O + Formamidopyrimidine nucleoside triphosphate <-> Formate + H+ + 2,5-Diaminopyrimidine nucleoside triphosphate  (cytosol)
   Genes: 557436_._4_._peg_._1292

8. 2,5-Diaminopyrimidine nucleoside triphosphate mutase, EC 3.5.4.16
   2,5-Diaminopyrimidine nucleoside triphosphate <-> 2,5-Diamino-6-(5'-triphosphoryl-3',4'-trihydroxy-2'-oxopentyl)- amino-4-oxopyrimidine  (cytosol)
   Genes: 557436_._4_._peg_._1292

9. 2-Amino-4-hydroxy-6-(erythro-1,2,3-trihydroxypropyl) dihydropteridine triphosphate hydrolase, EC 3.5.4.16
   2,5-Diamino-6-(5'-triphosphoryl-3',4'-trihydroxy-2'-oxopentyl)- amino-4-oxopyrimidine -> H2O + 7,8-Dihydroneopterin 3'-triphosphate  (cytosol)
   Genes: 557436_._4_._peg_._1292

10. Tetrahydrofolate:L-glutamate gamma-ligase (ADP-forming), EC 6.3.2.17
   ATP + L-Glutamate + Tetrahydrofolate -> ADP + Phosphate + H+ + THF-L-glutamate  (cytosol)
   Genes: (557436_._4_._peg_._1291 or 557436_._4_._peg_._525) and (557436_._4_._peg_._1291 or 557436_._4_._peg_._525)

Subsystem: Folate biosynthesis